Pathway: Fatty acid biosynthesis - Corynebacterium diphtheriae INCA 402
KEGG pathway cdh00061
Organism: Corynebacterium diphtheriae INCA 402 (Prokaryotes > Bacteria > Actinomycetota > Corynebacterium)
The steps and any description are KEGG's general ones. This genome's genes are matched to them by orthology.
Class: Metabolism > Lipid metabolism

Fatty acid biosynthesis, elongation (module M00083, complete in this genome):
(1) Acetyl-[acyl-carrier protein] + Malonyl-[acyl-carrier protein] => Acetoacetyl-[acp]. Acetyl-[acyl-carrier protein] + Malonyl-[acyl-carrier protein] <=> Acetoacetyl-[acp] + CO2 + Acyl-carrier protein (R04355, EC 2.3.1.-). Catalysed by fatty acid synthase, bacteria type: fas (CDB402_1711).
(2) Acetoacetyl-[acp] <=> (3R)-3-Hydroxybutanoyl-[acyl-carrier protein]. (3R)-3-Hydroxybutanoyl-[acyl-carrier protein] + NADP+ <=> Acetoacetyl-[acp] + NADPH + H+ (R04533, EC 2.3.1.-). Catalysed by fatty acid synthase, bacteria type: fas.
(3) (3R)-3-Hydroxybutanoyl-[acyl-carrier protein] <=> But-2-enoyl-[acyl-carrier protein]. (3R)-3-Hydroxybutanoyl-[acyl-carrier protein] <=> But-2-enoyl-[acyl-carrier protein] + H2O (R04428, EC 2.3.1.-). Catalysed by fatty acid synthase, bacteria type: fas.
(4) But-2-enoyl-[acyl-carrier protein] <=> Butyryl-[acp]. Butyryl-[acp] + NAD+ <=> But-2-enoyl-[acyl-carrier protein] + NADH + H+ (R04429, EC 2.3.1.-). Catalysed by fatty acid synthase, bacteria type: fas.
(5) Butyryl-[acp] + Malonyl-[acyl-carrier protein] => 3-Oxohexanoyl-[acp]. Butyryl-[acp] + Malonyl-[acyl-carrier protein] <=> 3-Oxohexanoyl-[acp] + CO2 + Acyl-carrier protein (R04952, EC 2.3.1.-). Catalysed by fatty acid synthase, bacteria type: fas.
(6) 3-Oxohexanoyl-[acp] <=> (3R)-3-Hydroxyhexanoyl-[acyl-carrier protein]. (3R)-3-Hydroxyhexanoyl-[acyl-carrier protein] + NADP+ <=> 3-Oxohexanoyl-[acp] + NADPH + H+ (R04953, EC 2.3.1.-). Catalysed by fatty acid synthase, bacteria type: fas.
(7) (3R)-3-Hydroxyhexanoyl-[acyl-carrier protein] <=> trans-Hex-2-enoyl-[acp]. (3R)-3-Hydroxyhexanoyl-[acyl-carrier protein] <=> trans-Hex-2-enoyl-[acp] + H2O (R04954, EC 2.3.1.-). Catalysed by fatty acid synthase, bacteria type: fas.
(8) trans-Hex-2-enoyl-[acp] <=> Hexanoyl-[acp]. Hexanoyl-[acp] + NAD+ <=> trans-Hex-2-enoyl-[acp] + NADH + H+ (R04955, EC 2.3.1.-). Catalysed by fatty acid synthase, bacteria type: fas.
(9) Hexanoyl-[acp] + Malonyl-[acyl-carrier protein] => 3-Oxooctanoyl-[acp]. Hexanoyl-[acp] + Malonyl-[acyl-carrier protein] <=> 3-Oxooctanoyl-[acp] + CO2 + Acyl-carrier protein (R04957, EC 2.3.1.-). Catalysed by fatty acid synthase, bacteria type: fas.
(10) 3-Oxooctanoyl-[acp] <=> (3R)-3-Hydroxyoctanoyl-[acyl-carrier protein]. (3R)-3-Hydroxyoctanoyl-[acyl-carrier protein] + NADP+ <=> 3-Oxooctanoyl-[acp] + NADPH + H+ (R04536, EC 2.3.1.-). Catalysed by fatty acid synthase, bacteria type: fas.
(11) (3R)-3-Hydroxyoctanoyl-[acyl-carrier protein] <=> trans-Oct-2-enoyl-[acp]. (3R)-3-Hydroxyoctanoyl-[acyl-carrier protein] <=> trans-Oct-2-enoyl-[acp] + H2O (R04537, EC 2.3.1.-). Catalysed by fatty acid synthase, bacteria type: fas.
(12) trans-Oct-2-enoyl-[acp] <=> Octanoyl-[acp]. Octanoyl-[acp] + NAD+ <=> trans-Oct-2-enoyl-[acp] + NADH + H+ (R04958, EC 2.3.1.-). Catalysed by fatty acid synthase, bacteria type: fas.
(13) Octanoyl-[acp] + Malonyl-[acyl-carrier protein] => 3-Oxodecanoyl-[acp]. Octanoyl-[acp] + Malonyl-[acyl-carrier protein] <=> 3-Oxodecanoyl-[acp] + CO2 + Acyl-carrier protein (R04960, EC 2.3.1.-). Catalysed by fatty acid synthase, bacteria type: fas.
(14) 3-Oxodecanoyl-[acp] <=> (3R)-3-Hydroxydecanoyl-[acyl-carrier protein]. (3R)-3-Hydroxydecanoyl-[acyl-carrier protein] + NADP+ <=> 3-Oxodecanoyl-[acp] + NADPH (R04534, EC 2.3.1.-). Catalysed by fatty acid synthase, bacteria type: fas.
(15) (3R)-3-Hydroxydecanoyl-[acyl-carrier protein] <=> trans-Dec-2-enoyl-[acp]. (3R)-3-Hydroxydecanoyl-[acyl-carrier protein] <=> trans-Dec-2-enoyl-[acp] + H2O (R04535, EC 2.3.1.-). Catalysed by fatty acid synthase, bacteria type: fas.
(16) trans-Dec-2-enoyl-[acp] <=> Decanoyl-[acp]. Decanoyl-[acp] + NAD+ <=> trans-Dec-2-enoyl-[acp] + NADH + H+ (R04961, EC 2.3.1.-). Catalysed by fatty acid synthase, bacteria type: fas.
(17) Decanoyl-[acp] + Malonyl-[acyl-carrier protein] => 3-Oxododecanoyl-[acp]. Decanoyl-[acp] + Malonyl-[acyl-carrier protein] <=> 3-Oxododecanoyl-[acp] + CO2 + Acyl-carrier protein (R04963, EC 2.3.1.-). Catalysed by fatty acid synthase, bacteria type: fas.
(18) 3-Oxododecanoyl-[acp] <=> (3R)-3-Hydroxydodecanoyl-[acyl-carrier protein]. (3R)-3-Hydroxydodecanoyl-[acyl-carrier protein] + NADP+ <=> 3-Oxododecanoyl-[acp] + NADPH + H+ (R04964, EC 2.3.1.-). Catalysed by fatty acid synthase, bacteria type: fas.
(19) (3R)-3-Hydroxydodecanoyl-[acyl-carrier protein] <=> trans-Dodec-2-enoyl-[acp]. (3R)-3-Hydroxydodecanoyl-[acyl-carrier protein] <=> trans-Dodec-2-enoyl-[acp] + H2O (R04965, EC 2.3.1.-). Catalysed by fatty acid synthase, bacteria type: fas.
(20) trans-Dodec-2-enoyl-[acp] <=> Dodecanoyl-[acyl-carrier protein]. Dodecanoyl-[acyl-carrier protein] + NAD+ <=> trans-Dodec-2-enoyl-[acp] + NADH + H+ (R04724, EC 2.3.1.-). Catalysed by fatty acid synthase, bacteria type: fas.
(21) Dodecanoyl-[acyl-carrier protein] + Malonyl-[acyl-carrier protein] => 3-Oxotetradecanoyl-[acp]. Dodecanoyl-[acyl-carrier protein] + Malonyl-[acyl-carrier protein] <=> 3-Oxotetradecanoyl-[acp] + CO2 + Acyl-carrier protein (R04726, EC 2.3.1.-). Catalysed by fatty acid synthase, bacteria type: fas.
(22) 3-Oxotetradecanoyl-[acp] <=> (3R)-3-Hydroxytetradecanoyl-[acyl-carrier protein]. (3R)-3-Hydroxytetradecanoyl-[acyl-carrier protein] + NADP+ <=> 3-Oxotetradecanoyl-[acp] + NADPH + H+ (R04566, EC 2.3.1.-). Catalysed by fatty acid synthase, bacteria type: fas.
(23) (3R)-3-Hydroxytetradecanoyl-[acyl-carrier protein] <=> trans-Tetradec-2-enoyl-[acp]. (3R)-3-Hydroxytetradecanoyl-[acyl-carrier protein] <=> trans-Tetradec-2-enoyl-[acp] + H2O (R04568, EC 2.3.1.-). Catalysed by fatty acid synthase, bacteria type: fas.
(24) trans-Tetradec-2-enoyl-[acp] <=> Tetradecanoyl-[acp]. Tetradecanoyl-[acp] + NAD+ <=> trans-Tetradec-2-enoyl-[acp] + NADH + H+ (R04966, EC 2.3.1.-). Catalysed by fatty acid synthase, bacteria type: fas.
(25) Tetradecanoyl-[acp] + Malonyl-[acyl-carrier protein] => 3-Oxohexadecanoyl-[acp]. Tetradecanoyl-[acp] + Malonyl-[acyl-carrier protein] <=> 3-Oxohexadecanoyl-[acp] + CO2 + Acyl-carrier protein (R04968, EC 2.3.1.-). Catalysed by fatty acid synthase, bacteria type: fas.
(26) 3-Oxohexadecanoyl-[acp] <=> (3R)-3-Hydroxypalmitoyl-[acyl-carrier protein]. (3R)-3-Hydroxypalmitoyl-[acyl-carrier protein] + NADP+ <=> 3-Oxohexadecanoyl-[acp] + NADPH + H+ (R04543, EC 2.3.1.-). Catalysed by fatty acid synthase, bacteria type: fas.
(27) (3R)-3-Hydroxypalmitoyl-[acyl-carrier protein] <=> trans-Hexadec-2-enoyl-[acp]. (3R)-3-Hydroxypalmitoyl-[acyl-carrier protein] <=> trans-Hexadec-2-enoyl-[acp] + H2O (R04544, EC 2.3.1.-). Catalysed by fatty acid synthase, bacteria type: fas.
(28) trans-Hexadec-2-enoyl-[acp] <=> Hexadecanoyl-[acp]. Hexadecanoyl-[acp] + NAD+ <=> trans-Hexadec-2-enoyl-[acp] + NADH + H+ (R04969, EC 2.3.1.-). Catalysed by fatty acid synthase, bacteria type: fas.

Fatty acid biosynthesis, initiation (module M00082, partly present):
(1) Acetyl-CoA <=> Malonyl-CoA. ATP + Acetyl-CoA + HCO3- <=> ADP + Orthophosphate + Malonyl-CoA (R00742, EC 6.4.1.2). Catalysed by acetyl-CoA/propionyl-CoA/long-chain acyl-CoA carboxylase, biotin carboxylase, biotin carboxyl carrier protein: accBC (CDB402_0564).
(2) Malonyl-CoA => Malonyl-[acyl-carrier protein]. Malonyl-CoA + Acyl-carrier protein <=> CoA + Malonyl-[acyl-carrier protein] (R01626, EC 2.3.1.-). Catalysed by fatty acid synthase, bacteria type: fas.
(3) From the substrate of step 1: Acetyl-CoA => Acetyl-[acyl-carrier protein]. Acetyl-CoA + Acyl-carrier protein <=> CoA + Acetyl-[acyl-carrier protein] (R01624, EC 2.3.1.-). Catalysed by fatty acid synthase, bacteria type: fas.
(4) Acetyl-[acyl-carrier protein] + Malonyl-[acyl-carrier protein] => Acetoacetyl-[acp]. Reaction R04355 (fas), as in step 1 of module M00083.

Further reactions:
Hexadecanoic acid => Palmitoyl-CoA. ATP + Hexadecanoic acid + CoA <=> AMP + Palmitoyl-CoA + Diphosphate (R01280, EC 6.2.1.3). Catalysed by long-chain-fatty-acid---CoA ligase: fadD6 (CDB402_0300), fadD7 (CDB402_0301), fadD2 (CDB402_1615).
Hexadecanoyl-[acp] + Malonyl-[acyl-carrier protein] => 3-Oxostearoyl-[acp]. Hexadecanoyl-[acp] + Malonyl-[acyl-carrier protein] <=> 3-Oxostearoyl-[acp] + Acyl-carrier protein + CO2 (R07762, EC 2.3.1.-). Catalysed by fatty acid synthase, bacteria type: fas.
3-Oxostearoyl-[acp] <=> (3R)-3-Hydroxyoctadecanoyl-[acyl-carrier protein]. 3-Oxostearoyl-[acp] + NADPH + H+ <=> (3R)-3-Hydroxyoctadecanoyl-[acyl-carrier protein] + NADP+ (R07763, EC 2.3.1.-). Catalysed by fatty acid synthase, bacteria type: fas.
(3R)-3-Hydroxyoctadecanoyl-[acyl-carrier protein] <=> (2E)-Octadecenoyl-[acp]. (3R)-3-Hydroxyoctadecanoyl-[acyl-carrier protein] <=> (2E)-Octadecenoyl-[acp] + H2O (R07764, EC 2.3.1.-). Catalysed by fatty acid synthase, bacteria type: fas.
(2E)-Octadecenoyl-[acp] <=> Octadecanoyl-[acyl-carrier protein]. (2E)-Octadecenoyl-[acp] + NADH + H+ <=> Octadecanoyl-[acyl-carrier protein] + NAD+ (R07765, EC 2.3.1.-). Catalysed by fatty acid synthase, bacteria type: fas.
Hexadecanoyl-[acp] => Palmitoyl-CoA. Hexadecanoyl-[acp] + CoA <=> Palmitoyl-CoA + Acyl-carrier protein (R10700, EC 2.3.1.-). Catalysed by fatty acid synthase, bacteria type: fas.
Long-chain fatty acid => Long-chain acyl-CoA. ATP + Long-chain fatty acid + CoA <=> AMP + Diphosphate + Long-chain acyl-CoA (R00390, EC 6.2.1.3). Catalysed by long-chain-fatty-acid---CoA ligase: fadD6, fadD7, fadD2.
Malonyl-CoA + Acetyl-CoA => Long-chain acyl-CoA. Acetyl-CoA + n Malonyl-CoA + n NADPH + n NADH + 2n H+ <=> Long-chain acyl-CoA + n CoA + n CO2 + n NADP+ + n NAD+ + n H2O (R12328, EC 2.3.1.-). Catalysed by fatty acid synthase, bacteria type: fas.

Other genes on the map:
acpM (CDB402_1583): acyl carrier protein [K02078]

Modules complete in this genome:
beta-Oxidation, acyl-CoA synthesis (M00086)
Fatty acid biosynthesis, elongation (M00083)
